KBase model GCF_001460635.1: Lysine degradation
Organism: Helicobacter typhlonius
3 reactions and 2 genes.
The model file names no subsystems; reactions are grouped by the subsystem or pathway that their identifiers have in BiGG, VMH, KEGG or MetaCyc, so a group may be only a fragment of its pathway.

reaction | equation | compartment | EC | gene rule | PMID
L-lysine carboxy-lyase (cadaverine-forming) | L-Lysine + H+ → CO2 + Cadaverine | cytosol | 4.1.1.18 | speA [BN2458_RS09095] | -
6-Amino-2-oxohexanoate cyclation | 2-Oxo-6-aminocaproate → H2O + H+ + delta1-Piperideine-2-carboxylate | cytosol | - | - | -
Butanoyl-CoA:(acceptor) 2,3-oxidoreductase | NADH + H+ + Crotonyl-CoA → NAD + Butyryl-CoA | cytosol | 1.3.1.44, 1.3.8.1 | BN2458_RS01875 | -

Genes: speA, BN2458_RS01875